Listeria_monocytogenes_serotype_7_SLCC_2482 (opencobra/cobratoolbox): Pyruvate metabolism
Organism: Listeria monocytogenes serotype 7
16 reactions and 25 genes.

1. acetaldehyde dehydrogenase (acetylating), EC 1.2.1.10
   acetaldehyde + CoA + NAD+ <-> Acetyl-CoA + H+ + NADH  (cytosol)
   Genes: 863767.5.peg.1698

2. Acetyl-CoA:carbon-dioxide ligase (ADP-forming)
   Acetyl-CoA + Carboxybiotin-carboxyl-carrier protein -> Holocarboxylase (biotin covalent bound to Lys residue of apoC) + Malonyl-CoA  (cytosol)
   Genes: 863767.5.peg.1635 and 863767.5.peg.1634

3. Pyruvate-flavodoxin oxidoreductase (EC 1.2.7.-)
   Acetyl-CoA + CO2 + Reduced ferredoxin <-> CoA + Oxidized ferredoxin + H+ + pyruvate  (cytosol)
   Genes: 863767.5.peg.875

4. L-Lactate dehydrogenase, reversible
   2 Ferricytochrome c + (S)-lactate <-> 2 Ferrocytochrome C + 2 H+ + pyruvate  (cytosol)
   Genes: 863767.5.peg.212 or 863767.5.peg.1595 or 863767.5.peg.1733

5. pyruvate formate lyase, EC 2.3.1.54
   CoA + pyruvate -> Acetyl-CoA + Formate  (cytosol)
   Genes: (863767.5.peg.1982 or 863767.5.peg.1463) or 863767.5.peg.1464

6. phosphotransacetylase, EC 2.3.1.8
   Acetyl-CoA + phosphate <-> Acetyl phosphate + CoA  (cytosol)
   Genes: 863767.5.peg.2167

7. acetate kinase, EC 2.7.2.1, 2.7.2.15
   acetate + ATP <-> Acetyl phosphate + ADP  (cytosol)
   Genes: 863767.5.peg.1643

8. pyruvate oxidase
   H2O + pyruvate + Ubiquinone-8 -> acetate + CO2 + Ubiquinol-8  (cytosol)
   Genes: 863767.5.peg.784

9. alcohol dehydrogenase (glycerol), EC 1.1.1.21, 1.1.1.72
   D-Glyceraldehyde + H+ + NADH <-> Glycerol + NAD+  (cytosol)
   Genes: 863767.5.peg.822 or 863767.5.peg.1698 or 863767.5.peg.1218

10. alcohol dehydrogenase (butanol), EC 1.1.1, 1.1.1.-
   butanol + NAD+ <-> Butanal + H+ + NADH  (cytosol)
   Genes: 863767.5.peg.561

11. Dihydroxyacetone phosphotransferase, EC 2.7.1.121
   glycerone + Phosphoenolpyruvate -> Dihydroxyacetone phosphate + pyruvate  (cytosol)
   Genes: (863767.5.peg.350 or 863767.5.peg.2723) or (863767.5.peg.2724 or 863767.5.peg.354) or (863767.5.peg.2722 or 863767.5.peg.351) or (863767.5.peg.2724 or 863767.5.peg.354)

12. Methylglyoxal Synthase, EC 4.2.3.3
   Dihydroxyacetone phosphate -> methylglyoxal + phosphate  (cytosol)
   Genes: 863767.5.peg.1971

13. Lactoylglutathione Lyase, EC 4.4.1.5
   Reduced glutathione + methylglyoxal -> (R)-S-lactoylglutathionate(1-)  (cytosol)
   Genes: 863767.5.peg.2234

14. Hydroxyacylglutathione Hydrolase, EC 3.1.2.6
   H2O + (R)-S-lactoylglutathionate(1-) -> Reduced glutathione + H+ + (R)-lactate  (cytosol)
   Genes: 863767.5.peg.2233

15. L-Lactate dehydrogenase (ubiquinone), EC 1.1.2.3
   (S)-lactate + Ubiquinone-8 -> pyruvate + Ubiquinol-8  (cytosol)
   Genes: 863767.5.peg.212 or 863767.5.peg.1595 or 863767.5.peg.1733

16. L-Lactate dehydrogenase (menaquinone), EC 1.1.2.3
   (S)-lactate + Menaquinone 8 -> Menaquinol 8 + pyruvate  (cytosol)
   Genes: 863767.5.peg.212 or 863767.5.peg.1595 or 863767.5.peg.1733

Genes: 863767.5.peg.1698, 863767.5.peg.1635, 863767.5.peg.1634, 863767.5.peg.1643, 863767.5.peg.822, 863767.5.peg.1218, 863767.5.peg.561, 863767.5.peg.350, 863767.5.peg.2723, 863767.5.peg.2724, 863767.5.peg.354, 863767.5.peg.2722, 863767.5.peg.351, 863767.5.peg.2233, 863767.5.peg.2234, 863767.5.peg.212, 863767.5.peg.1595, 863767.5.peg.1733, 863767.5.peg.1971, 863767.5.peg.1982, 863767.5.peg.1463, 863767.5.peg.1464, 863767.5.peg.875, 863767.5.peg.784, 863767.5.peg.2167